1781068.0 (lanl/friendlyNets): Pyruvate metabolism
Organism: Microbulbifer flavimaris
9 reactions and 9 genes.
The model file names no subsystems; reactions are grouped by the subsystem or pathway that their identifiers have in BiGG, VMH, KEGG or MetaCyc, so a group may be only a fragment of its pathway.

reaction | equation | compartment | EC | gene rule | PMID
phosphate:oxaloacetate carboxy-lyase (adding phosphate;phosphoenolpyruvate-forming) | Phosphate + Oxaloacetate + H+ ⇌ H2O + CO2 + Phosphoenolpyruvate | cytosol | 4.1.1.31 | WP_096866639.1 | -
Acetyl phosphate phosphohydrolase | H2O + Acetylphosphate → Phosphate + Acetate + H+ | cytosol | 3.6.1.7 | WP_067081098.1 | -
(R)-S-Lactoylglutathione hydrolase | (R)-S-Lactoylglutathione + H2O → GSH + H+ + D-Lactate | cytosol | 3.1.2.6 | WP_067086587.1 | -
(R)-S-Lactoylglutathione methylglyoxal-lyase (isomerizing) | (R)-S-Lactoylglutathione ⇌ GSH + 2-Oxopropanal | cytosol | 4.4.1.5 | WP_067080050.1 | -
(R)-Lactate:NAD+ oxidoreductase | NAD + D-Lactate ⇌ NADH + Pyruvate + H+ | cytosol | 1.1.1.28 | WP_067079951.1 | -
ATP:pyruvate,water phosphotransferase | H2O + ATP + Pyruvate → Phosphate + AMP + Phosphoenolpyruvate + 3 H+ | cytosol | 2.7.9.2 | WP_082679356.1 | -
acetyl-CoA:glyoxylate C-acetyltransferase (thioester-hydrolysing, carboxymethyl-forming) | H2O + Acetyl-CoA + Glyoxalate → CoA + H+ + L-Malate | cytosol | 2.3.3.9, 4.1.3.2 | WP_067080968.1 | -
(S)-malate:NAD+ oxidoreductase (decarboxylating) | NAD + L-Malate → NADH + CO2 + Pyruvate | cytosol | 1.1.1.38, 1.1.1.39 | WP_067081838.1 | -
(S)-Malate:NADP+ oxidoreductase(oxaloacetate-decarboxylating) | NADP + L-Malate → NADPH + CO2 + Pyruvate | cytosol | 1.1.1.40 | WP_067083788.1 | -